One subsystem of AGORA 1.03 Staphylococcus equorum subsp. equorum Mu2, a genome-scale metabolic model of Staphylococcus equorum subsp. equorum Mu2: 24 reactions and 26 genes.

- Citrate ⇌ Isocitrate in the cytosol. Aconitase (EC 4.2.1.3), encoded by 1159488.5.peg.2254.
- cis-Aconitate + H2O ⇌ Isocitrate in the cytosol. aconitase (half-reaction B, Isocitrate hydro-lyase) (EC 4.2.1.3), encoded by unknown gene and g.24945.CDS.2250.
- Isocitrate + NADP+ → 2-Oxoglutarate + CO2 + NADPH in the cytosol. Isocitrate Dehydrogenase (NADP), encoded by 1159488.5.peg.2599.
- CO2 + Reduced ferredoxin + Succinyl-CoA ⇌ 2-Oxoglutarate + CoA + Oxidized ferredoxin + H+ in the cytosol. 2-oxoglutarate synthase (rev), encoded by 1159488.5.peg.2128 or 1159488.5.peg.2129.
- 2-Oxoglutarate + H+ + Thiamine diphosphate → 3-Carboxy-1-hydroxypropyl-ThPP + CO2 in the cytosol. 2-oxoglutarate dehydrogenase, encoded by g.24945.CDS.2148.
- 3-Carboxy-1-hydroxypropyl-ThPP + lipoamide ⇌ S-Succinyldihydrolipoamide + Thiamine diphosphate in the cytosol. 3-Carboxy-1-hydroxypropyl-ThPP:lipoamide, encoded by g.24945.CDS.2148.
- Citrate ⇌ cis-Aconitate + H2O in the cytosol. aconitase (half-reaction A, Citrate hydro-lyase) (EC 4.2.1.3), encoded by g.24945.CDS.2250 and unknown gene.
- Citrate + CoA + H+ ⇌ Acetyl-CoA + H2O + Oxaloacetate in the cytosol. Oxaloacetate synthase, reversible, encoded by 1159488.5.peg.2600.
- (S)-malate(2-) + NAD+ ⇌ H+ + NADH + Oxaloacetate in the cytosol. Malate Dehydrogenase (EC 1.1.1.299, 1.1.1.37), encoded by 1159488.5.peg.1525.
- ITP(3-) + Oxaloacetate → CO2 + IDP(3-) + Phosphoenolpyruvate in the cytosol. ITP oxaloacetate carboxy lyase adding ITP phosphoenolpyruvate forming, irreversible, encoded by g.24945.CDS.2694.
- ATP + Oxaloacetate ⇌ ADP + CO2 + Phosphoenolpyruvate in the cytosol. phosphoenolpyruvate carboxykinase, encoded by 1159488.5.peg.2693.
- FADH2 + Ubiquinone-8 ⇌ FAD + Ubiquinol-8 in the cytosol. succinate dehyrdogenase, encoded by (g.24945.CDS.2051 and g.24945.CDS.2742) or g.24945.CDS.2091.
- Fumarate + Menaquinol 8 → Menaquinone 8 + Succinate in the cytosol. fumarate reductase, encoded by 1159488.5.peg.1994 and 1159488.5.peg.1995 and 1159488.5.peg.1996.
- (S)-malate(2-) + Menaquinone 8 → Menaquinol 8 + Oxaloacetate in the cytosol. Malate dehydrogenase (menaquinone 8 as acceptor), encoded by 1159488.5.peg.447 or 1159488.5.peg.824.
- Menaquinone 8 + Succinate → Fumarate + Menaquinol 8 in the cytosol. succinate dehydrogenase (irreversible) (menaquinone8), encoded by 1159488.5.peg.1995 and 1159488.5.peg.1996.
- 2-Demethylmenaquinol 8 + Fumarate → 2-Demethylmenaquinone 8 + Succinate in the cytosol. fumarate reductase (EC 1.3.99.1), encoded by 1159488.5.peg.1994 and 1159488.5.peg.1995 and 1159488.5.peg.1996.
- FAD + Succinate ⇌ FADH2 + Fumarate in the cytosol. succinate dehydrogenase (EC 1.3.5.1), encoded by (g.24945.CDS.2091 and g.24945.CDS.2051 and g.24945.CDS.2742) or g.24945.CDS.1333 or g.24945.CDS.1188.
- Fumarate + Ubiquinol-8 → Ubiquinone-8 + Succinate in the cytosol. fumarate reductase, no gene assigned.
- Ubiquinone-8 + Succinate → Fumarate + Ubiquinol-8 in the cytosol. succinate dehydrogenase (irreversible), encoded by 1159488.5.peg.1995 and 1159488.5.peg.1996.
- Fumarate + H2O ⇌ (S)-malate(2-) in the cytosol. Fumarase (EC 4.2.1.2), encoded by 1159488.5.peg.2728.
- FAD + (S)-malate(2-) → FADH2 + Oxaloacetate in the cytosol. (S)-Malate:FAD oxidoreductase, irreversible, encoded by g.24945.CDS.725 or g.24945.CDS.792.
- (S)-malate(2-) + Ubiquinone-8 → Oxaloacetate + Ubiquinol-8 in the cytosol. Malate dehydrogenase (ubiquinone 8 as acceptor), encoded by 1159488.5.peg.447 or 1159488.5.peg.824.
- ATP + CoA + Succinate ⇌ ADP + phosphate + Succinyl-CoA in the cytosol. succinyl-CoA synthetase (ADP-forming) (EC 6.2.1.5), encoded by 1159488.5.peg.2084 or 1159488.5.peg.2085.
- dihydrolipoamide + Succinyl-CoA → S-Succinyldihydrolipoamide + CoA in the cytosol. succinyl-CoA:enzyme N6-(dihydrolipoyl)lysine S-succinyltransferase, irreversible, encoded by g.24945.CDS.2267.

Subsystem: Citric acid cycle